Path2Models BMID000000142073: Glycolysis / Gluconeogenesis
Organism: Lactococcus lactis subsp. cremoris (strain NZ9000)
34 reactions and 40 genes.
The model assigns no subsystems; reactions are grouped by the KEGG pathway of their KEGG reaction, so a group may be only a fragment of its pathway. Arrows are two-way because the pipeline did not curate directions.

1. D-fructose-1,6-bisphosphate D-glyceraldehyde-3-phosphate-lyase (glycerone-phosphate-forming), EC 4.1.2.13
   D-fructofuranose 1,6-bisphosphate(4-) ⇌ D-glyceraldehyde 3-phosphate + glycerone phosphate  (intracellular)
   Genes: LLNZ_11185

2. D-glyceraldehyde-3-phosphate:NAD+ oxidoreductase (phosphorylating), EC 1.2.1.12, 1.2.1.13, 1.2.1.59
   H(+) + NADH(2-) + 3-phosphonato-D-glyceroyl phosphate(4-) ⇌ D-glyceraldehyde 3-phosphate + NAD(+) + phosphate  (intracellular)
   Genes: LLNZ_02740 or LLNZ_13115

3. D-glyceraldehyde-3-phosphate aldose-ketose-isomerase, EC 5.3.1.1
   glycerone phosphate ⇌ D-glyceraldehyde 3-phosphate  (intracellular)
   Genes: LLNZ_07340

4. D-glyceraldehyde-3-phosphate:NADP+ oxidoreductase (phosphorylating), EC 1.2.1.13, 1.2.1.59
   H(+) + 3-phosphonato-D-glyceroyl phosphate(4-) + NADPH ⇌ NADP(+) + D-glyceraldehyde 3-phosphate + phosphate  (intracellular)
   Genes: LLNZ_02740 or LLNZ_13115

5. Ethanol:NADP+ oxidoreductase, EC 1.1.1.1, 1.1.1.184, 1.1.1.191, 1.1.1.2, 1.1.1.21, 1.1.1.215, 1.1.1.263, 1.1.1.265, 1.1.1.283, 1.1.1.71, 1.1.1.72, 1.1.1.79, 1.1.1.91
   H(+) + NADPH + acetaldehyde ⇌ ethanol + NADP(+)  (intracellular)
   Genes: LLNZ_10275 or LLNZ_12570

6. ethanol:NAD+ oxidoreductase, EC 1.1.1.1, 1.1.1.6, 1.1.1.71, 1.1.1.78
   H(+) + NADH(2-) + acetaldehyde ⇌ ethanol + NAD(+)  (intracellular)
   Genes: LLNZ_10275 or LLNZ_12570

7. ethanol:cytochrome c oxidoreductase, EC 1.1.2.8
   2 H(+) + 2 ferrocytochrome c + acetaldehyde ⇌ 2 ferricytochrome c + ethanol  (intracellular)
   Genes: LLNZ_10275 or LLNZ_12570

8. ethanol:cytochrome c oxidoreductase, EC 1.1.2.7
   2 H(+) + 2 a reduced cytochrome cL + acetaldehyde ⇌ ethanol + 2 Cytochrome cL  (intracellular)
   Genes: LLNZ_10275 or LLNZ_12570

9. (S)-Lactate:NAD+ oxidoreductase, EC 1.1.1.27
   H(+) + NADH(2-) + pyruvate ⇌ (S)-lactate + NAD(+)  (intracellular)
   Genes: LLNZ_02045 or LLNZ_02460 or LLNZ_05790 or LLNZ_07365

10. enzyme N6-(dihydrolipoyl)lysine:NAD+ oxidoreductase, EC 1.8.1.4
   H(+) + NADH(2-) + Enzyme N6-(lipoyl)lysine ⇌ dihydrolipoylprotein + NAD(+)  (intracellular)
   Genes: LLNZ_00350 or LLNZ_00355 or LLNZ_00360 or LLNZ_00365

11. acetyl-CoA:enzyme N6-(dihydrolipoyl)lysine S-acetyltransferase, EC 2.3.1.12
   dihydrolipoylprotein + acetyl-CoA(4-) ⇌ CoA + [Dihydrolipoyllysine-residue acetyltransferase] S-acetyldihydrolipoyllysine  (intracellular)
   Genes: LLNZ_00355 or LLNZ_00350 or LLNZ_00360 or LLNZ_00365

12. R03270, EC 1.2.4.1
   H(+) + [Dihydrolipoyllysine-residue acetyltransferase] S-acetyldihydrolipoyllysine + Thiamine diphosphate ⇌ 2-Hydroxyethyl-ThPP + Enzyme N6-(lipoyl)lysine  (intracellular)
   Genes: LLNZ_00360 or LLNZ_00365 or LLNZ_00350 or LLNZ_00355

13. pyruvate:thiamin diphosphate acetaldehydetransferase (decarboxylating), EC 1.2.4.1, 2.2.1.6, 4.1.1.1
   H(+) + H(+) + pyruvate + Thiamine diphosphate ⇌ CO(2) + 2-Hydroxyethyl-ThPP  (intracellular)
   Genes: LLNZ_00360 or LLNZ_00365 or LLNZ_06595 or LLNZ_06600 or LLNZ_06770 or LLNZ_00350 or LLNZ_00355

14. pyruvate:ferredoxin 2-oxidoreductase (CoA-acetylating), EC 1.2.7.-, 1.2.7.1
   H(+) + CO(2) + reduced ferredoxin + acetyl-CoA(4-) ⇌ CoA + oxidized ferredoxin + pyruvate  (intracellular)
   Genes: LLNZ_00350 or LLNZ_00355 or LLNZ_00360 or LLNZ_00365 or LLNZ_03250 or LLNZ_02315

15. ATP:pyruvate 2-O-phosphotransferase, EC 2.7.1.40
   pyruvate + ATP ⇌ H(+) + ADP + phosphoenolpyruvate  (intracellular)
   Genes: LLNZ_05785

16. 2-phospho-D-glycerate hydro-lyase (phosphoenolpyruvate-forming), EC 4.2.1.11
   H2O + phosphoenolpyruvate ⇌ 2-phospho-D-glycerate  (intracellular)
   Genes: LLNZ_03175

17. 2-Phospho-D-glycerate 2,3-phosphomutase, EC 5.4.2.1, 5.4.2.4
   3-phospho-D-glycerate ⇌ 2-phospho-D-glycerate  (intracellular)
   Genes: LLNZ_01860 or LLNZ_08130 or LLNZ_09755 or LLNZ_09900

18. ATP:D-fructose-6-phosphate 1-phosphotransferase, EC 2.7.1.11
   H(+) + D-fructofuranose 1,6-bisphosphate(4-) + ADP ⇌ ATP + beta-D-fructofuranose 6-phosphate(2-)  (intracellular)
   Genes: LLNZ_05780 or LLNZ_01385

19. D-Fructose-1,6-bisphosphate 1-phosphohydrolase, EC 3.1.3.11
   H2O + D-fructofuranose 1,6-bisphosphate(4-) ⇌ beta-D-fructofuranose 6-phosphate(2-) + phosphate  (intracellular)
   Genes: LLNZ_01385 or LLNZ_05780

20. alpha-D-Glucose 6-phosphate ketol-isomerase, EC 5.3.1.9
   beta-D-fructofuranose 6-phosphate(2-) ⇌ alpha-D-glucose 6-phosphate(2-)  (intracellular)
   Genes: LLNZ_12660

21. alpha-D-Glucose 6-phosphate ketol-isomerase, EC 5.1.3.15, 5.3.1.9
   alpha-D-glucose 6-phosphate(2-) ⇌ beta-D-glucose 6-phosphate(2-)  (intracellular)
   Genes: LLNZ_12660

22. D-glucose-6-phosphate aldose-ketose-isomerase, EC 5.3.1.9
   beta-D-fructofuranose 6-phosphate(2-) ⇌ beta-D-glucose 6-phosphate(2-)  (intracellular)
   Genes: LLNZ_12660

23. ATP:beta-D-glucose 6-phosphotransferase, EC 2.7.1.1, 2.7.1.2
   H(+) + beta-D-glucose 6-phosphate(2-) + ADP ⇌ beta-D-glucose + ATP  (intracellular)
   Genes: LLNZ_11885

24. D-glucose 1-epimerase, EC 5.1.3.3
   beta-D-glucose ⇌ alpha-D-glucose  (intracellular)
   Genes: LLNZ_11525

25. ATP:alpha-D-glucose 6-phosphotransferase, EC 2.7.1.1, 2.7.1.2
   H(+) + alpha-D-glucose 6-phosphate(2-) + ADP ⇌ ATP + alpha-D-glucose  (intracellular)
   Genes: LLNZ_11885

26. alpha-D-Glucose 6-phosphate phosphohydrolase, EC 3.1.3.9
   H2O + alpha-D-glucose 6-phosphate(2-) ⇌ phosphate + alpha-D-glucose  (intracellular)
   Genes: LLNZ_11885

27. Polyphosphate:D-glucose 6-phosphotransferase, EC 2.7.1.63
   an oligophosphate + alpha-D-glucose ⇌ an oligophosphate + alpha-D-glucose 6-phosphate(2-)  (intracellular)
   Genes: LLNZ_11885

28. Polyphosphate:D-glucose 6-phosphotransferase, EC 2.7.1.63
   beta-D-glucose + an oligophosphate ⇌ an oligophosphate + beta-D-glucose 6-phosphate(2-)  (intracellular)
   Genes: LLNZ_11885

29. Arbutin 6-phosphate glucohydrolase, EC 3.2.1.86
   H2O + arbutin 6-phosphate ⇌ hydroquinone + beta-D-glucose 6-phosphate(2-)  (intracellular)
   Genes: LLNZ_00990 or LLNZ_02290 or LLNZ_03910 or LLNZ_04925 or LLNZ_04930 or LLNZ_05180 or LLNZ_05410 or LLNZ_07500 or LLNZ_08975

30. Salicin 6-phosphate glucohydrolase, EC 3.2.1.86
   H2O + salicin-6-phosphate ⇌ salicyl alcohol + beta-D-glucose 6-phosphate(2-)  (intracellular)
   Genes: LLNZ_00990 or LLNZ_02290 or LLNZ_03910 or LLNZ_04925 or LLNZ_04930 or LLNZ_05180 or LLNZ_05410 or LLNZ_07500 or LLNZ_08975

31. ADP:D-glucose 6-phosphotransferase, EC 2.7.1.147
   H(+) + AMP + beta-D-glucose 6-phosphate(2-) ⇌ beta-D-glucose + ADP  (intracellular)
   Genes: LLNZ_11885

32. ADP:D-glucose 6-phosphotransferase, EC 2.7.1.147
   H(+) + AMP + alpha-D-glucose 6-phosphate(2-) ⇌ ADP + alpha-D-glucose  (intracellular)
   Genes: LLNZ_11885

33. ADP:D-fructose-6-phosphate 1-phosphotransferase, EC 2.7.1.146
   H(+) + AMP + D-fructofuranose 1,6-bisphosphate(4-) ⇌ ADP + beta-D-fructofuranose 6-phosphate(2-)  (intracellular)
   Genes: LLNZ_01385 or LLNZ_05780

34. ATP:3-phospho-D-glycerate 1-phosphotransferase, EC 2.7.2.3
   3-phosphonato-D-glyceroyl phosphate(4-) + ADP ⇌ 3-phospho-D-glycerate + ATP  (intracellular)
   Genes: LLNZ_01310

Genes: LLNZ_11185, LLNZ_10275, LLNZ_12570, LLNZ_00360, LLNZ_00365, LLNZ_06595, LLNZ_06600, LLNZ_06770, LLNZ_00350, LLNZ_00355, LLNZ_02045, LLNZ_02460, LLNZ_05790, LLNZ_07365, LLNZ_05785, LLNZ_03175, LLNZ_01860, LLNZ_08130, LLNZ_09755, LLNZ_09900, LLNZ_02740, LLNZ_13115, LLNZ_07340, LLNZ_05780, LLNZ_01385, LLNZ_12660, LLNZ_11885, LLNZ_11525, LLNZ_01310, LLNZ_00990, LLNZ_02290, LLNZ_03910, LLNZ_04925, LLNZ_04930, LLNZ_05180, LLNZ_05410, LLNZ_07500, LLNZ_08975, LLNZ_03250, LLNZ_02315